AGORA2 Escherichia coli AD30: O-glycan degradation
Organism: Escherichia coli AD30
5 reactions and 2 genes.

1. GD1b synthase (GD1BS)
   CMP-N-acetyl-beta-neuraminate(2-) + ganglioside GM1 <=> CMP + GD1b + H+  (cytosol)
   Genes: ECAD30_RS12860

2. GD2 synthase (GD2S)
   N-Acetyl-D-galactosaminyl-1,4-beta-N-acetylneuraminyl-2,3-alpha-D- galactosyl-1,4-beta-D-glucosylceramide + CMP-N-acetyl-beta-neuraminate(2-) <=> CMP + GD2 + H+  (cytosol)
   Genes: ECAD30_RS12860

3. GQ1 synthase (GQ1S)
   CMP-N-acetyl-beta-neuraminate(2-) + GT1a <=> CMP + GQ1 + H+  (cytosol)
   Genes: ECAD30_RS12860

4. GT1b synthase (GT1BS)
   CMP-N-acetyl-beta-neuraminate(2-) + N-acetylneuraminosyl-D-galactosyl-N-acetyl-D-galactosaminyl-(N-acetylneuraminosyl)-D-galactosyl-D-glucosylceramide dianion <=> CMP + GT1b + H+  (cytosol)
   Genes: ECAD30_RS12860

5. Sialidase, Cytosol (Neu2) (NEU23)
   GT1b + H2O => N-acetylneuraminate + GD1b  (cytosol)
   Genes: WP_000871514.1

Genes: ECAD30_RS12860, WP_000871514.1